One subsystem of Generated by homology with MetaCyc database (JunGeng/Microbiota-D3), a genome-scale metabolic model of Streptococcus thermophilus JIM 8232: 4 reactions and 3 genes.

1. isopentenyl-diphosphate Delta-isomerase;isopentenyl-diphosphate delta-isomerase;isopentenyl diphosphate isomerase;isopentenyl pyrophosphate isomerase;IPP isomerase, EC 5.3.3.2
   isopentenyl diphosphate <=> dimethylallyl diphosphate  (system)
   Genes: WP_011680889.1

2. acetyl-CoA C-acetyltransferase;acetoacetyl-CoA thiolase;acetyl-CoA acetyltransferase;acetoacetyl-CoA beta-ketothiolase, EC 2.3.1.9
   2 acetyl-CoA <=> acetoacetyl-CoA + CoA  (system)
   Genes: WP_014621334.1

3. hydroxymethylglutaryl CoA synthase;hydroxymethylglutaryl-CoA synthase;hydroxymethyl glutaryl-CoA synthase, EC 2.3.3.10
   acetoacetyl-CoA + acetyl-CoA + H2O <=> (S)-3-hydroxy-3-methylglutaryl-CoA + CoA + H+  (system)
   Genes: H0506_RS02905 [WP_011680902.1]

4. 3-hydroxy-3-methylglutaryl-CoA reductase;3-hydroxy-3-methylglutaryl coenzyme A reductase;3-hydroxy-3-methylglutaryl-coenzyme A reductase;hydroxymethylglutaryl-CoA reductase;3-hydroxy-3methylglutary-CoA reductase, EC 1.1.1.34
   CoA + (R)-mevalonate + 2 NADP+ <=> (S)-3-hydroxy-3-methylglutaryl-CoA + 2 NADPH + 2 H+  (system)
   Genes: WP_014621334.1

Genes: WP_011680889.1, H0506_RS02905, WP_014621334.1

Subsystem: mevalonate pathway III (archaea)